One subsystem of E_coli_iJO1366_cytosolic_SCC (ankueken/SCC), a genome-scale metabolic model of Escherichia coli str. K-12 substr. MG1655: 15 reactions and 15 genes.

- L-Homoserine + Succinyl-CoA → Coenzyme A + O-Succinyl-L-homoserine in the cytosol. homoserine O-succinyltransferase (EC 2.3.1.46), encoded by metA.
- L-Cysteine + O-Succinyl-L-homoserine → L-Cystathionine + H+ + Succinate in the cytosol. O-succinylhomoserine lyase (L-cysteine) (EC 4.2.99.9), encoded by metB.
- L-Cystathionine + H2O → L-Homocysteine + Ammonium + Pyruvate in the cytosol. cystathionine b-lyase (EC 4.4.1.8), encoded by malY or metC.
- S-Adenosyl-L-methionine + L-Homocysteine → S-Adenosyl-L-homocysteine + H+ + L-Methionine in the cytosol. homocysteine S-methyltransferase (EC 2.1.1.10), encoded by mmuM.
- S-Adenosyl-L-homocysteine + H2O → Adenine + S-Ribosyl-L-homocysteine in the cytosol. S-adenosylhomocysteine nucleosidase (EC 3.2.2.9), encoded by mtn.
- S-Ribosyl-L-homocysteine → 4,5-dihydroxy-2,3-pentanedione + L-Homocysteine in the cytosol. S-ribosylhomocysteine cleavage enzyme (EC 4.4.1.21), encoded by luxS.
- 4,5-dihydroxy-2,3-pentanedione → (2R,4S)-2-methyl-2,4-dihydroxydihydrofuran-3-one in the cytosol. 4,5-dihydroxy-2,3-pentanedione cyclization (spontaneous), spontaneous (no gene).
- H2O + (2R,4S)-2-methyl-2,4-dihydroxydihydrofuran-3-one → (2R,4S)-2-methyl-2,3,3,4-tetrahydroxytetrahydrofuran in the cytosol. (2R,4S)-2-methyl-2,3,3,4-tetrahydroxytetrahydrofuran synthesis (spontaneous), spontaneous (no gene).
- L-Homocysteine + S-Methyl-L-methionine → H+ + 2 L-Methionine in the cytosol. Homocysteine Methyltransferase (EC 2.1.1.10), encoded by mmuM.
- ATP + H2O + L-Methionine → S-Adenosyl-L-methionine + Phosphate + Diphosphate in the cytosol. methionine adenosyltransferase (EC 2.5.1.6), encoded by metK.
- Hydrogen peroxide + L-Methionine → H2O + L-Methionine Sulfoxide in the cytosol. methionine oxidation (spontaneous), spontaneous (no gene).
- L-Methionine Sulfoxide + Reduced thioredoxin → H2O + L-Methionine + Oxidized thioredoxin in the cytosol. L-methionine-S-oxide reductase (EC 1.8.4.5), encoded by (msrA and trxC) or (msrA and trxA) or (bisC and trxC) or (bisC and trxA).
- Hydrogen peroxide + L-Methionine → H2O + L-methionine-R-sulfoxide in the cytosol. methionine oxidation 2 (spontaneous), spontaneous (no gene).
- L-methionine-R-sulfoxide + Reduced thioredoxin → H2O + L-Methionine + Oxidized thioredoxin in the cytosol. L-methionine-R-sulfoxide reductase (EC 1.8.4.14), encoded by (msrB and trxC) or (msrB and trxA).
- 5-Methyltetrahydrofolate + L-Homocysteine → H+ + L-Methionine + 5,6,7,8-Tetrahydrofolate in the cytosol. methionine synthase (EC 2.1.1.13), encoded by metH or metE.

Subsystem: Methionine Metabolism